Cardiolipin Biosynthesis CL(22:5(4Z,7Z,10Z,13Z,16Z)/18:0/22:5(7Z,10Z,13Z,16Z,19Z)/16:1(9Z)) (SMP0080075, PW081091)

Organism: Bos taurus
Category: Metabolic

Summary:
Cardiolipin (CL) is an important component of the inner mitochondrial membrane where it constitutes about 20% of the total lipid composition. It is essential for the optimal function of numerous enzymes that are involved in mitochondrial energy metabolism. (Wikipedia) Cardiolipin biosynthesis occurs mainly in the mitochondria, but there also exists an alternative synthesis route for CDP-diacylglycerol that takes place in the endoplasmic reticulum. This second route may supplement this pathway. All membrane-localized enzymes are coloured dark green in the image. First, dihydroxyacetone phosphate (or glycerone phosphate) from glycolysis is used by the cytosolic enzyme glycerol-3-phosphate dehydrogenase [NAD(+)] to synthesize sn-glycerol 3-phosphate. Second, the mitochondrial outer membrane enzyme glycerol-3-phosphate acyltransferase esterifies an acyl-group to the sn-1 position of sn-glycerol 3-phosphate to form 1-acyl-sn-glycerol 3-phosphate (lysophosphatidic acid or LPA). Third, the enzyme 1-acyl-sn-glycerol-3-phosphate acyltransferase converts LPA into phosphatidic acid (PA or 1,2-diacyl-sn-glycerol 3-phosphate) by esterifying an acyl-group to the sn-2 position of the glycerol backbone. PA is then transferred to the inner mitochondrial membrane to continue cardiolipin synthesis. Fourth, magnesium-dependent phosphatidate cytidylyltransferase catalyzes the conversion of PA into CDP-diacylglycerol. Fifth, CDP-diacylglycerol--glycerol-3-phosphate 3-phosphatidyltransferase synthesizes phosphatidylglycerophosphate (PGP). Sixth, phosphatidylglycerophosphatase and protein-tyrosine phosphatase dephosphorylates PGP to form phosphatidylglycerol (PG). Last, cardiolipin synthase catalyzes the synthesis of cardiolipin by transferring a phosphatidyl group from a second CDP-diacylglycerol to PG. It requires a divalent metal cation cofactor.

Steps:
1. NADH + Dihydroxyacetone phosphate + Hydrogen Ion => NAD + Glycerol 3-phosphate; catalyst: Glycerol-3-phosphate dehydrogenase [NAD(+)], cytoplasmic (GPD1)
2. Osbondoyl-CoA + Glycerol 3-phosphate => Coenzyme A + LPA(22:5(4Z,7Z,10Z,13Z,16Z)/0:0); catalyst: Dihydroxyacetone phosphate acyltransferase (GNPAT)
3. Stearoyl-CoA + LPA(22:5(4Z,7Z,10Z,13Z,16Z)/0:0) => Coenzyme A + PA(22:5(4Z,7Z,10Z,13Z,16Z)/18:0); catalyst: 1-acyl-sn-glycerol-3-phosphate acyltransferase delta (AGPAT4)
4. Transport: PA(22:5(4Z,7Z,10Z,13Z,16Z)/18:0) [Mitochondrial Outer Membrane] => PA(22:5(4Z,7Z,10Z,13Z,16Z)/18:0) [Mitochondrial Inner Membrane]
5. Cytidine triphosphate + PA(22:5(4Z,7Z,10Z,13Z,16Z)/18:0) => CDP-DG(22:5(4Z,7Z,10Z,13Z,16Z)/18:0) + Pyrophosphate; catalyst: Phosphatidate cytidylyltransferase 2 (CDS2); EC 2.7.7.41
6. CDP-DG(22:5(4Z,7Z,10Z,13Z,16Z)/18:0) + Glycerol 3-phosphate => Cytidine monophosphate + PGP(22:5(4Z,7Z,10Z,13Z,16Z)/18:0); catalyst: CDP-diacylglycerol--glycerol-3-phosphate 3-phosphatidyltransferase, mitochondrial (PGS1); EC 2.7.8.5
7. PGP(22:5(4Z,7Z,10Z,13Z,16Z)/18:0) + Water => PG(22:5(4Z,7Z,10Z,13Z,16Z)/18:0) + Phosphate; catalyst: Protein tyrosine phosphatase, mitochondrial 1 (PTPMT1)
8. PG(22:5(4Z,7Z,10Z,13Z,16Z)/18:0) + CDP-DG(22:5(7Z,10Z,13Z,16Z,19Z)/16:1(9Z)) => CL(22:5(4Z,7Z,10Z,13Z,16Z)/18:0/22:5(7Z,10Z,13Z,16Z,19Z)/16:1(9Z)) + Cytidine monophosphate; catalyst: CRLS1 protein (CRLS1)

Linked pathways:
Glycolysis via Dihydroxyacetone phosphate

Proteins:
Glycerol-3-phosphate dehydrogenase [NAD(+)], cytoplasmic (GPD1, Q5EA88); Phosphatidate cytidylyltransferase 2 (CDS2, A0JNC1); Dihydroxyacetone phosphate acyltransferase (GNPAT, A4IF87); CDP-diacylglycerol--glycerol-3-phosphate 3-phosphatidyltransferase, mitochondrial (PGS1, Q2KJ28); CRLS1 protein (CRLS1, A5PJS7); Protein tyrosine phosphatase, mitochondrial 1 (PTPMT1, Q2NKZ7); 1-acyl-sn-glycerol-3-phosphate acyltransferase delta (AGPAT4, Q5E9R2)

Metabolites:
CDP-DG(22:5(4Z,7Z,10Z,13Z,16Z)/18:0); CDP-DG(22:5(7Z,10Z,13Z,16Z,19Z)/16:1(9Z)); CL(22:5(4Z,7Z,10Z,13Z,16Z)/18:0/22:5(7Z,10Z,13Z,16Z,19Z)/16:1(9Z)); Coenzyme A; Cytidine monophosphate; Cytidine triphosphate; Dihydroxyacetone phosphate; Glycerol 3-phosphate; Hydrogen Ion; LPA(22:5(4Z,7Z,10Z,13Z,16Z)/0:0); NAD; NADH; Osbondoyl-CoA; PA(22:5(4Z,7Z,10Z,13Z,16Z)/18:0); PG(22:5(4Z,7Z,10Z,13Z,16Z)/18:0); PGP(22:5(4Z,7Z,10Z,13Z,16Z)/18:0); Phosphate; Pyrophosphate; Stearoyl-CoA; Water